Ralstonia solanacearum (kerima01/FluxAnalysis_Ralstonia): Threonine biosynthesis
Organism: Ralstonia solanacearum
4 reactions and 4 genes.

1. homoserine dehydrogenase NADPH (HSDy), EC 1.1.1.3
   NADP+ + L_Homoserine <=> proton H + L Aspartate 4 semialdehyde + Nicotinamide adenine dinucleotide phosphate reduced  (cytoplasm)
   Genes: RSc1327

2. homoserine_kinase (HSK), EC 2.7.1.39
   ATP + L_Homoserine => proton H + ADP + O Phospho L homoserine  (cytoplasm)
   Genes: RSc2233

3. threonine_synthase (THRS), EC 4.2.3.1
   H2O + O Phospho L homoserine <=> L_Threonine + Phosphate  (cytoplasm)
   Genes: RSc1328

4. Threonyl tRNA synthetase (THRTRS), EC 6.1.1.3
   L_Threonine + tRNA Thr + ATP => Diphosphate + L Threonyl tRNA Thr + AMP  (cytoplasm)
   Genes: RSc1577

Genes: RSc1577, RSc1328, RSc1327, RSc2233